Exchange and demand reactions in Escherichia coli str. K-12 substr. MG1655
Subsystem of e_coli_core_irreversible (dmccloskey/SBaaS), a genome-scale metabolic model of Escherichia coli str. K-12 substr. MG1655. It holds 27 reactions.

Boundary reactions, extraorganism, leaves the system: Acetate; Acetaldehyde; 2-Oxoglutarate; CO2; Ethanol; Formate; D-Fructose; Fumarate; D-Glucose; L-Glutamine; L-Glutamate; H2O; H+; D-Lactate; L-Malate; Ammonium; O2; Phosphate; Pyruvate; Succinate; CO2; D-Glucose; H2O; H+; Ammonium; O2; Phosphate.